One subsystem of Path2Models BMID000000140603, a genome-scale metabolic model of Synechococcus sp. (strain WH7803): 13 reactions and 12 genes.
The model assigns no subsystems; reactions are grouped by the KEGG pathway of their KEGG reaction, so a group may be only a fragment of its pathway. Arrows are two-way because the pipeline did not curate directions.

reaction | equation | compartment | EC | gene rule | PMID
D-fructose-1,6-bisphosphate D-glyceraldehyde-3-phosphate-lyase (glycerone-phosphate-forming) | D-fructofuranose 1,6-bisphosphate(4-) ⇌ D-glyceraldehyde 3-phosphate + glycerone phosphate | intracellular | 4.1.2.13 | SynWH7803_1145 or SynWH7803_2152 | -
D-glyceraldehyde-3-phosphate aldose-ketose-isomerase | glycerone phosphate ⇌ D-glyceraldehyde 3-phosphate | intracellular | 5.3.1.1 | SynWH7803_1435 | -
D-Fructose 1-phosphate D-glyceraldehyde-3-phosphate-lyase | D-glyceraldehyde + glycerone phosphate ⇌ D-fructofuranose 1-phosphate(2-) | intracellular | 4.1.2.13 | SynWH7803_1145 or SynWH7803_2152 | -
L-Fuculose-1-phosphate lactaldehyde-lyase | (S)-lactaldehyde + glycerone phosphate ⇌ L-fuculose 1-phosphate(2-) | intracellular | 4.1.2.17 | SynWH7803_2143 | -
D-Fructose-1,6-bisphosphate 1-phosphohydrolase | H2O + D-fructofuranose 1,6-bisphosphate(4-) ⇌ beta-D-fructofuranose 6-phosphate(2-) + phosphate | intracellular | 3.1.3.11 | SynWH7803_1300 | -
ATP:D-fructose 6-phosphotransferase | H(+) + ADP + beta-D-fructofuranose 6-phosphate(2-) ⇌ beta-D-fructofuranose + ATP | intracellular | 2.7.1.1, 2.7.1.4 | SynWH7803_0165 or SynWH7803_0619 | -
ATP:D-fructose-6-phosphate 1-phosphotransferase | H(+) + D-fructofuranose 1,6-bisphosphate(4-) + ADP ⇌ ATP + beta-D-fructofuranose 6-phosphate(2-) | intracellular | 2.7.1.11 | SynWH7803_1300 | -
diphosphate:D-fructose-6-phosphate 1-phosphotransferase | H(+) + D-fructofuranose 1,6-bisphosphate(4-) + phosphate ⇌ diphosphate(3-) + beta-D-fructofuranose 6-phosphate(2-) | intracellular | 2.7.1.90 | SynWH7803_1300 | -
GTP:alpha-D-mannose-1-phosphate guanylyltransferase | H(+) + GTP + alpha-D-mannose 1-phosphate(2-) ⇌ diphosphate(3-) + GDP-alpha-D-mannose | intracellular | 2.7.7.13 | SynWH7803_0200 or SynWH7803_2282 | -
GDP-mannose 4,6-hydro-lyase (GDP-4-dehydro-6-deoxy-D-mannose-forming) | H2O + GDP-4-dehydro-6-deoxy-alpha-D-mannose(2-) ⇌ GDP-alpha-D-mannose | intracellular | 4.2.1.47 | SynWH7803_0114 | -
GDP:D-mannose-1-phosphate guanylyltransferase | H(+) + GDP-alpha-D-mannose + phosphate ⇌ H(+) + GDP(2-) + alpha-D-mannose 1-phosphate(2-) | intracellular | 2.7.7.22 | SynWH7803_0200 or SynWH7803_2282 | -
GDP-L-fucose:NADP+ 4-oxidoreductase (3,5-epimerizing) | H(+) + GDP-4-dehydro-6-deoxy-alpha-D-mannose(2-) + NADPH ⇌ GDP-beta-L-fucose(2-) + NADP(+) | intracellular | 1.1.1.271 | SynWH7803_0113 | -
alpha-D-mannosyl-3-phosphoglycerate phosphohydrolase | 2-(alpha-D-mannosyl)-D-glycerate + phosphate ⇌ 2-(alpha-D-mannosyl)-3-phosphonatoglycerate(3-) + H2O | intracellular | 3.1.3.70 | SynWH7803_2473 | -

Subsystem: Fructose and mannose metabolism